One subsystem of AGORA2 Bacteroides fragilis CL05T00C42, a genome-scale metabolic model of Bacteroides fragilis CL05T00C42, version 2.01: 5 reactions and 4 genes.

1. Dimethylallyltranstransferase, EC 2.5.1.1
   Dimethylallyl diphosphate + Isopentenyl diphosphate -> Geranyl diphosphate + Diphosphate  (cytosol)
   Genes: unknown genes and HMPREF1079_RS09500

2. Geranyltranstransferase, EC 2.5.1.10
   Geranyl diphosphate + Isopentenyl diphosphate -> Farnesyl diphosphate + Diphosphate  (cytosol)
   Genes: unknown genes and HMPREF1079_RS09500

3. Farnesyltranstransferase, EC 2.5.1.29
   Farnesyl diphosphate + Isopentenyl diphosphate -> 2-trans,6-trans,10-trans-geranylgeranyl diphosphate(3-) + Diphosphate  (cytosol)
   Genes: HMPREF1079_RS09500

4. Farnesyltranstransferase (Trans, Trans, Cis-Geranylgeranyl Diphosphate-Generating), EC 2.5.1.-
   Farnesyl diphosphate + Isopentenyl diphosphate -> Diphosphate + trans,trans,cis-Geranylgeranyl diphosphate  (cytosol)
   Genes: HMPREF1079_RS11470 or HMPREF1079_RS13525

5. Squalene epoxidase (nad[c])
   proton + Nicotinamide adenine dinucleotide - reduced + O2 + squalene -> (S)-2,3-epoxysqualene + Water + Nicotinamide adenine dinucleotide  (cytosol)
   Genes: WP_005788037.1

Genes: HMPREF1079_RS09500, HMPREF1079_RS11470, HMPREF1079_RS13525, WP_005788037.1

Subsystem: Cholesterol metabolism